A KEGG organism pathway
Organism: Clostridium felsineum DSM 793 (Prokaryotes > Bacteria > Clostridia > Clostridium)
Derived from the reference map by orthology, which does not show that the pathway is active here.

Reactions:
  UDP-N-acetyl-alpha-D-glucosamine => UDP-N-acetyl-3-(1-carboxyvinyl)-D-glucosamine. Phosphoenolpyruvate + UDP-N-acetyl-alpha-D-glucosamine <=> UDP-N-acetyl-3-(1-carboxyvinyl)-D-glucosamine + Orthophosphate (R00660, EC 2.5.1.7). Catalysed by UDP-N-acetylglucosamine 1-carboxyvinyltransferase: murAB (CLAUR_030760), murAA (CLAUR_038130).
  UDP-N-acetyl-3-(1-carboxyvinyl)-D-glucosamine => UDP-N-acetylmuramate. UDP-N-acetylmuramate + NAD+ <=> UDP-N-acetyl-3-(1-carboxyvinyl)-D-glucosamine + NADH + H+ (R03191, EC 1.3.1.98). Catalysed by UDP-N-acetylmuramate dehydrogenase: murB (CLAUR_021010).
  UDP-N-acetylmuramate => UDP-N-acetylmuramoyl-L-alanine. ATP + UDP-N-acetylmuramate + L-Alanine <=> ADP + Orthophosphate + UDP-N-acetylmuramoyl-L-alanine (R03193, EC 6.3.2.8). Catalysed by UDP-N-acetylmuramate--alanine ligase: murC (CLAUR_034150).
  UDP-N-acetylmuramoyl-L-alanine => UDP-N-acetylmuramoyl-L-alanyl-D-glutamate. ATP + UDP-N-acetylmuramoyl-L-alanine + D-Glutamate <=> ADP + Orthophosphate + UDP-N-acetylmuramoyl-L-alanyl-D-glutamate (R02783, EC 6.3.2.9). Catalysed by UDP-N-acetylmuramoylalanine--D-glutamate ligase: murD (CLAUR_034520).
  UDP-N-acetylmuramoyl-L-alanyl-gamma-D-glutamyl-L-lysine + D-Alanyl-D-alanine => UDPMurNAc(oyl-L-Ala-D-gamma-Glu-L-Lys-D-Ala-D-Ala). ATP + UDP-N-acetylmuramoyl-L-alanyl-gamma-D-glutamyl-L-lysine + D-Alanyl-D-alanine <=> ADP + Orthophosphate + UDPMurNAc(oyl-L-Ala-D-gamma-Glu-L-Lys-D-Ala-D-Ala) (R04573, EC 6.3.2.10). Catalysed by UDP-N-acetylmuramoyl-tripeptide--D-alanyl-D-alanine ligase: murF (CLAUR_008770).
  UDPMurNAc(oyl-L-Ala-D-gamma-Glu-L-Lys-D-Ala-D-Ala) + di-trans,poly-cis-Undecaprenyl phosphate => MurAc(oyl-L-Ala-D-gamma-Glu-L-Lys-D-Ala-D-Ala)-diphospho-undecaprenol. UDPMurNAc(oyl-L-Ala-D-gamma-Glu-L-Lys-D-Ala-D-Ala) + di-trans,poly-cis-Undecaprenyl phosphate <=> UMP + MurAc(oyl-L-Ala-D-gamma-Glu-L-Lys-D-Ala-D-Ala)-diphospho-undecaprenol (R05629, EC 2.7.8.13). Catalysed by phospho-N-acetylmuramoyl-pentapeptide-transferase: mraY (CLAUR_008760).
  MurAc(oyl-L-Ala-D-gamma-Glu-L-Lys-D-Ala-D-Ala)-diphospho-undecaprenol => Undecaprenyl-diphospho-N-acetylmuramoyl-(N-acetylglucosamine)-L-alanyl-gamma-D-glutamyl-L-lysyl-D-alanyl-D-alanine. MurAc(oyl-L-Ala-D-gamma-Glu-L-Lys-D-Ala-D-Ala)-diphospho-undecaprenol + UDP-N-acetyl-alpha-D-glucosamine <=> Undecaprenyl-diphospho-N-acetylmuramoyl-(N-acetylglucosamine)-L-alanyl-gamma-D-glutamyl-L-lysyl-D-alanyl-D-alanine + UDP (R05662, EC 2.4.1.227). Catalysed by UDP-N-acetylglucosamine--N-acetylmuramyl-(pentapeptide) pyrophosphoryl-undecaprenol N-acetylglucosamine transferase: murG_2 (CLAUR_009910).
  Undecaprenyl-diphospho-N-acetylmuramoyl-(N-acetylglucosamine)-L-alanyl-gamma-D-glutamyl-L-lysyl-D-alanyl-D-alanine => Undecaprenyl-diphospho-N-acetylmuramoyl-(N-acetylglucosamine)-L-alanyl-D-isoglutaminyl-L-lysyl-D-alanyl-D-alanine. ATP + Undecaprenyl-diphospho-N-acetylmuramoyl-(N-acetylglucosamine)-L-alanyl-gamma-D-glutamyl-L-lysyl-D-alanyl-D-alanine + Ammonia <=> ADP + Orthophosphate + Undecaprenyl-diphospho-N-acetylmuramoyl-(N-acetylglucosamine)-L-alanyl-D-isoglutaminyl-L-lysyl-D-alanyl-D-alanine (R05030, EC 6.3.5.13). Catalysed by lipid II isoglutaminyl synthase (glutamine-hydrolysing): gatD (CLAUR_013980); lipid II isoglutaminyl synthase (glutamine-hydrolysing): murT (CLAUR_013970).
  UDP-N-acetylmuramoyl-L-alanyl-D-glutamate => UDP-N-acetylmuramoyl-L-alanyl-gamma-D-glutamyl-meso-2,6-diaminopimelate. ATP + UDP-N-acetylmuramoyl-L-alanyl-D-glutamate + meso-2,6-Diaminoheptanedioate <=> ADP + Orthophosphate + UDP-N-acetylmuramoyl-L-alanyl-gamma-D-glutamyl-meso-2,6-diaminopimelate (R02788, EC 6.3.2.13). Catalysed by UDP-N-acetylmuramoyl-L-alanyl-D-glutamate--2,6-diaminopimelate ligase: murE_1 (CLAUR_008780), murE_2 (CLAUR_039060).
  UDP-N-acetylmuramoyl-L-alanyl-gamma-D-glutamyl-meso-2,6-diaminopimelate + D-Alanyl-D-alanine => UDP-N-acetylmuramoyl-L-alanyl-D-glutamyl-6-carboxy-L-lysyl-D-alanyl-D-alanine. ATP + UDP-N-acetylmuramoyl-L-alanyl-gamma-D-glutamyl-meso-2,6-diaminopimelate + D-Alanyl-D-alanine <=> ADP + Orthophosphate + UDP-N-acetylmuramoyl-L-alanyl-D-glutamyl-6-carboxy-L-lysyl-D-alanyl-D-alanine (R04617, EC 6.3.2.10). Catalysed by UDP-N-acetylmuramoyl-tripeptide--D-alanyl-D-alanine ligase: murF.
  UDP-N-acetylmuramoyl-L-alanyl-D-glutamyl-6-carboxy-L-lysyl-D-alanyl-D-alanine + di-trans,poly-cis-Undecaprenyl phosphate => Undecaprenyl-diphospho-N-acetylmuramoyl-L-alanyl-D-glutamyl-meso-2,6-diaminopimeloyl-D-alanyl-D-alanine. UDP-N-acetylmuramoyl-L-alanyl-D-glutamyl-6-carboxy-L-lysyl-D-alanyl-D-alanine + di-trans,poly-cis-Undecaprenyl phosphate <=> UMP + Undecaprenyl-diphospho-N-acetylmuramoyl-L-alanyl-D-glutamyl-meso-2,6-diaminopimeloyl-D-alanyl-D-alanine (R05630, EC 2.7.8.13). Catalysed by phospho-N-acetylmuramoyl-pentapeptide-transferase: mraY.
  Undecaprenyl-diphospho-N-acetylmuramoyl-L-alanyl-D-glutamyl-meso-2,6-diaminopimeloyl-D-alanyl-D-alanine => Undecaprenyl-diphospho-N-acetylmuramoyl-(N-acetylglucosamine)-L-alanyl-D-glutamyl-meso-2,6-diaminopimeloyl-D-alanyl-D-alanine. Undecaprenyl-diphospho-N-acetylmuramoyl-L-alanyl-D-glutamyl-meso-2,6-diaminopimeloyl-D-alanyl-D-alanine + UDP-N-acetyl-alpha-D-glucosamine <=> Undecaprenyl-diphospho-N-acetylmuramoyl-(N-acetylglucosamine)-L-alanyl-D-glutamyl-meso-2,6-diaminopimeloyl-D-alanyl-D-alanine + UDP (R05032, EC 2.4.1.227). Catalysed by UDP-N-acetylglucosamine--N-acetylmuramyl-(pentapeptide) pyrophosphoryl-undecaprenol N-acetylglucosamine transferase: murG_2.
  UDP-N-acetyl-3-(1-carboxyvinyl)-D-glucosamine => UDP-N-acetylmuramate. UDP-N-acetylmuramate + NADP+ <=> UDP-N-acetyl-3-(1-carboxyvinyl)-D-glucosamine + NADPH + H+ (R03192, EC 1.3.1.98). Catalysed by UDP-N-acetylmuramate dehydrogenase: murB.
  D-Alanine <=> D-Alanyl-D-alanine. ATP + 2 D-Alanine <=> ADP + Orthophosphate + D-Alanyl-D-alanine (R01150, EC 6.3.2.4). Catalysed by D-alanine-D-alanine ligase: ddl (CLAUR_037810).
  trans,trans-Farnesyl diphosphate => di-trans,poly-cis-Undecaprenyl diphosphate. trans,trans-Farnesyl diphosphate + 8 Isopentenyl diphosphate <=> di-trans,poly-cis-Undecaprenyl diphosphate + 8 Diphosphate (R06447, EC 2.5.1.31). Catalysed by undecaprenyl diphosphate synthase: ispU (CLAUR_002590), uppS (CLAUR_007120).
  di-trans,poly-cis-Undecaprenyl diphosphate => di-trans,poly-cis-Undecaprenyl phosphate. di-trans,poly-cis-Undecaprenyl diphosphate + H2O <=> di-trans,poly-cis-Undecaprenyl phosphate + Orthophosphate (R05627, EC 3.6.1.27). Catalysed by undecaprenyl-diphosphatase: uppP_1 (CLAUR_013960), uppP_2 (CLAUR_021110); undecaprenyl-diphosphatase: CLAUR_000540, bcrC (CLAUR_044220).

Other genes on the map:
  mtgA (CLAUR_001610): Biosynthetic peptidoglycan transglycosylase [K05366; EC 2.4.99.28, 3.4.16.4]
  ftsW (CLAUR_008750): putative peptidoglycan glycosyltransferase FtsW [K03588; EC 2.4.99.28]
  rodA (CLAUR_021060): putative FtsW-like protein [K03588; EC 2.4.99.28]
  mrdB (CLAUR_011730): Peptidoglycan glycosyltransferase MrdB [K05837; EC 2.4.99.28]
  mrdA_1 (CLAUR_011770): Peptidoglycan D,D-transpeptidase MrdA [K05515; EC 3.4.16.4]
  mrdA_2 (CLAUR_011780): Peptidoglycan D,D-transpeptidase MrdA [K05515; EC 3.4.16.4]
  mrdA_3 (CLAUR_011790): Peptidoglycan D,D-transpeptidase MrdA [K05515; EC 3.4.16.4]
  mrdA_4 (CLAUR_011800): Peptidoglycan D,D-transpeptidase MrdA [K05515; EC 3.4.16.4]
  spoVD_1 (CLAUR_008790): Stage V sporulation protein D [K08384]
  pbpA (CLAUR_021050): Penicillin-binding protein A [K05364]
  dacF_1 (CLAUR_005940): D-alanyl-D-alanine carboxypeptidase DacF [K07258; EC 3.4.16.4]
  CLAUR_006000: hypothetical protein [K07258; EC 3.4.16.4]
  CLAUR_011580: hypothetical protein [K07258; EC 3.4.16.4]
  CLAUR_033050: hypothetical protein [K07260; EC 3.4.17.14]

The pathway described above: Peptidoglycan biosynthesis - Clostridium felsineum DSM 793
KEGG pathway caun00550
Class: Metabolism > Glycan biosynthesis and metabolism
